C_beijerinckii_791 (DriesClose/Validation-PaRMMoSaHN): ethanol degradation II
Organism: an organism or community that the file does not name
43 reactions and 16 genes.

1. 2,5-dioxopentanoate:NADP+ 5-oxidoreductase (rxn00196_c0), EC 1.2.1.26
   H2O + NADP + 2,5-Dioxopentanoate <=> 2 H+ + 2-Oxoglutarate + NADPH  (cytosol)
   Genes: HFBJIN_04055 or HFBJIN_10130 or HFBJIN_11770 or HFBJIN_13430 or HFBJIN_25270

2. Ethanol:NAD+ oxidoreductase (rxn00543_c0), EC 1.1.1.1
   NAD + Ethanol <=> H+ + NADH + Acetaldehyde  (cytosol)
   Genes: HFBJIN_01535 or HFBJIN_08115

3. Acetaldehyde:NAD+ oxidoreductase (rxn00506_c0), EC 1.2.1.5
   H2O + NAD + Acetaldehyde => 2 H+ + NADH + Acetate  (cytosol)
   Genes: HFBJIN_04055 or HFBJIN_10130 or HFBJIN_11770 or HFBJIN_13430 or HFBJIN_25270

4. Acetate:CoA ligase (AMP-forming) (rxn00175_c0), EC 6.2.1.1
   ATP + CoA + Acetate => PPi + H+ + AMP + Acetyl-CoA  (cytosol)

5. ATP:acetate adenylyltransferase (rxn00226_c0), EC 6.2.1.1
   ATP + Acetate => PPi + Acetyl adenylate  (cytosol)

6. acetyl adenylate:CoA acetyltransferase (rxn00176_c0), EC 6.2.1.1
   CoA + Acetyl adenylate => H+ + AMP + Acetyl-CoA  (cytosol)

7. 3-aminopropanal:NAD+ oxidoreductase (rxn00653_c0), EC 1.2.1.5
   2 H+ + NADH + beta-Alanine <=> H2O + NAD + 3-Aminopropanal  (cytosol)
   Genes: HFBJIN_04055 or HFBJIN_10130 or HFBJIN_11770 or HFBJIN_13430 or HFBJIN_25270

8. Glycerol:NAD+ oxidoreductase (rxn00763_c0), EC 1.1.1.1
   NAD + Glycerol <=> H+ + NADH + D-Glyceraldehyde  (cytosol)
   Genes: HFBJIN_01535 or HFBJIN_08115 or HFBJIN_18060 or HFBJIN_19080

9. D-Glyceraldehyde:NAD+ oxidoreductase (rxn01286_c0), EC 1.2.1.3, 1.1.1.70
   H2O + NAD + D-Glyceraldehyde => 2 H+ + NADH + Glycerate  (cytosol)
   Genes: HFBJIN_04055 or HFBJIN_10130 or HFBJIN_11770 or HFBJIN_13430 or HFBJIN_25270

10. 4-Aminobutyraldehyde:NAD+ oxidoreductase (rxn01459_c0), EC 1.2.1.3, 1.1.1.70
   H2O + NADP + 4-Aminobutanal => 2 H+ + NADPH + GABA  (cytosol)
   Genes: HFBJIN_04055 or HFBJIN_10130 or HFBJIN_11770 or HFBJIN_13430 or HFBJIN_25270

11. Retinol:NAD+ oxidoreductase (rxn01530_c0), EC 1.1.1.1
   NAD + Retinol <=> H+ + NADH + Retinal  (cytosol)
   Genes: HFBJIN_01535 or HFBJIN_08115 or HFBJIN_17920

12. Propane-1,3-diol:NAD+ 1-oxidoreductase (rxn01710_c0), EC 1.1.1.1
   H+ + NADH + Propanal <=> NAD + Optal  (cytosol)
   Genes: HFBJIN_01535 or HFBJIN_08115 or HFBJIN_08875 or HFBJIN_10030 or HFBJIN_11365 or HFBJIN_12605 or HFBJIN_22385 or HFBJIN_23140

13. 4-aminobutanal:NAD+ 1-oxidoreductase (rxn01851_c0), EC 1.2.1.19, 1.5.1.35
   H2O + NAD + 4-Aminobutanal => 2 H+ + NADH + GABA  (cytosol)
   Genes: HFBJIN_04055 or HFBJIN_10130 or HFBJIN_11770 or HFBJIN_13430 or HFBJIN_25270

14. Phenylethylalcohol:NAD+ oxidoreductase (rxn01902_c0), EC 1.1.1.1
   NAD + 2-phenylethanol <=> H+ + NADH + alpha-Tolualdehyde  (cytosol)
   Genes: HFBJIN_01535 or HFBJIN_08115

15. Indole-3-acetaldehyde:NAD+ oxidoreductase (rxn01937_c0), EC 1.2.1.3, 1.1.1.70
   H2O + NAD + Indoleacetaldehyde <=> 2 H+ + NADH + Indoleacetate  (cytosol)
   Genes: HFBJIN_04055 or HFBJIN_10130 or HFBJIN_11770 or HFBJIN_13430 or HFBJIN_25270

16. 2-Propyn-1-al:NAD+ oxidoreductase (rxn02106_c0), EC 1.2.1.3, 1.1.1.70
   H2O + NAD + 2-Propyn-1-al <=> 2 H+ + NADH + Propynoate  (cytosol)
   Genes: HFBJIN_04055 or HFBJIN_10130 or HFBJIN_11770 or HFBJIN_13430 or HFBJIN_25270

17. D-Glucuronolactone:NAD+ oxidoreductase (rxn02122_c0), EC 1.2.1.3, 1.1.1.70
   2 H2O + NAD + Glucurone => 3 H+ + NADH + D-Glucarate  (cytosol)
   Genes: HFBJIN_04055 or HFBJIN_10130 or HFBJIN_11770 or HFBJIN_13430 or HFBJIN_25270

18. 4-Trimethylammoniobutanal:NAD+ 1-oxidoreductase (rxn02350_c0), EC 1.2.1.47
   H2O + NAD + 4-Trimethylammoniobutanal <=> 2 H+ + NADH + gamma-butyrobetaine  (cytosol)
   Genes: HFBJIN_04055 or HFBJIN_10130 or HFBJIN_11770 or HFBJIN_13430 or HFBJIN_25270

19. 3,4-Dihydroxyphenylacetaldehyde:NAD+ oxidoreductase (rxn02364_c0), EC 1.2.1.29
   H2O + NAD + Protocatechuatealdehyde <=> 2 H+ + NADH + Homoprotocatechuate  (cytosol)
   Genes: HFBJIN_04055 or HFBJIN_10130 or HFBJIN_11770 or HFBJIN_13430 or HFBJIN_25270

20. (S)-Methylmalonate semialdehyde:NAD+ oxidoreductase (rxn02729_c0), EC 1.2.1.3, 1.1.1.70
   H2O + NAD + 3-Oxo-2-methylpropanoate <=> 2 H+ + NADH + Methylmalonate  (cytosol)
   Genes: HFBJIN_04055 or HFBJIN_10130 or HFBJIN_11770 or HFBJIN_13430 or HFBJIN_25270

21. Imidazole acetaldehyde:NAD+ oxidoreductase (rxn02853_c0), EC 1.2.1.3, 1.1.1.70
   H2O + NAD + Imidazole acetaldehyde <=> 2 H+ + NADH + 4-Imidazoleacetate  (cytosol)
   Genes: HFBJIN_04055 or HFBJIN_10130 or HFBJIN_11770 or HFBJIN_13430 or HFBJIN_25270

22. 4-Hydroxyphenylethanol:NAD+ oxidoreductase (rxn02996_c0), EC 1.1.1.1
   NAD + Tyrosol <=> H+ + NADH + 4-Hydroxyphenylacetaldehyde  (cytosol)
   Genes: HFBJIN_01535 or HFBJIN_08115

23. rxn03282 (rxn03282_c0), EC 1.1.1.1
   NAD + 5beta-Cholestane-3alpha,7alpha,26-triol <=> H+ + NADH + 3alpha,7alpha-Dihydroxy-5beta-cholestan-26-al  (cytosol)
   Genes: HFBJIN_01535 or HFBJIN_08115

24. 3alpha,7alpha-Dihydroxy-5beta-cholestan-26-al:NAD+ oxidoreductase (rxn03106_c0), EC 1.2.1.3, 1.1.1.70
   H2O + NAD + 3alpha,7alpha-Dihydroxy-5beta-cholestan-26-al <=> 2 H+ + NADH + 3alpha,7alpha-Dihydroxy-5beta-cholestanate  (cytosol)
   Genes: HFBJIN_04055 or HFBJIN_10130 or HFBJIN_11770 or HFBJIN_13430 or HFBJIN_25270

25. 3,4-Dihydroxyphenylethyleneglycol:NAD+ oxidoreductase (rxn03333_c0), EC 1.1.1.1
   NAD + 3,4-Dihydroxyphenylethyleneglycol <=> H+ + NADH + 3,4-Dihydroxymandelaldehyde  (cytosol)
   Genes: HFBJIN_01535 or HFBJIN_08115

26. 3,4-Dihydroxymandelaldehyde:NAD+ oxidoreductase (rxn03335_c0), EC 1.2.1.5
   H2O + NAD + 3,4-Dihydroxymandelaldehyde <=> 2 H+ + NADH + Dihydroxymandelic acid  (cytosol)
   Genes: HFBJIN_04055 or HFBJIN_10130 or HFBJIN_11770 or HFBJIN_13430 or HFBJIN_25270

27. 3-Methoxy-4-hydroxyphenylglycolaldehyde:NAD+ oxidoreductase (rxn03343_c0), EC 1.2.1.5
   H2O + NAD + 3-Methoxy-4-hydroxyphenylglycolaldehyde <=> 2 H+ + NADH + Vanillylmandelic acid  (cytosol)
   Genes: HFBJIN_04055 or HFBJIN_10130 or HFBJIN_11770 or HFBJIN_13430 or HFBJIN_25270

28. 5-Hydroxyindoleacetaldehyde:NAD+ oxidoreductase (rxn03354_c0), EC 1.2.1.3, 1.1.1.70
   H2O + NAD + 5-Hydroxyindoleacetaldehyde <=> 2 H+ + NADH + 5-Hydroxyindoleacetate  (cytosol)
   Genes: HFBJIN_04055 or HFBJIN_10130 or HFBJIN_11770 or HFBJIN_13430 or HFBJIN_25270

29. N4-Acetylaminobutanal:NAD+ oxidoreductase (rxn03423_c0), EC 1.2.1.3, 1.1.1.70
   H2O + NAD + N4-Acetylaminobutanal <=> 2 H+ + NADH + 4-Acetamidobutanoate  (cytosol)
   Genes: HFBJIN_04055 or HFBJIN_10130 or HFBJIN_11770 or HFBJIN_13430 or HFBJIN_25270

30. Chloroacetaldehyde:NAD+ oxidoreductase (rxn03598_c0), EC 1.2.1.3, 1.1.1.70
   H2O + NAD + 2-Chloroethanal <=> 2 H+ + NADH + Chloroacetic acid  (cytosol)
   Genes: HFBJIN_04055 or HFBJIN_10130 or HFBJIN_11770 or HFBJIN_13430 or HFBJIN_25270

31. 3-Methylbutanol:NAD(P) oxidoreductase (rxn03955_c0), EC 1.1.1.1
   NAD + Isoamyl alcohol <=> H+ + NADH + 3-Methylbutanal  (cytosol)
   Genes: HFBJIN_01535 or HFBJIN_08115

32. Aldehyde:NAD+ oxidoreductase (rxn04234_c0), EC 1.2.1.3, 1.1.1.70
   H2O + NAD + Perillaldehyde <=> 2 H+ + NADH + Perillic acid  (cytosol)
   Genes: HFBJIN_04055 or HFBJIN_10130 or HFBJIN_11770 or HFBJIN_13430 or HFBJIN_25270

33. 1-hydroxymethylnaphthalene:NAD+ oxidoreductase (rxn04726_c0), EC 1.1.1.1
   NAD + 1-Naphthalenemethanol <=> H+ + NADH + 1-Naphthaldehyde  (cytosol)
   Genes: HFBJIN_01535 or HFBJIN_08115

34. (2-naphthyl)methanol:NAD+ oxidoreductase (rxn04736_c0), EC 1.1.1.1
   NAD + (2-Naphthyl)methanol <=> H+ + NADH + 2-Naphthaldehyde  (cytosol)
   Genes: HFBJIN_01535 or HFBJIN_08115

35. Trichloroethanol:NAD+ oxidoreductase (rxn04908_c0), EC 1.1.1.1
   H+ + NADH + Chloral hydrate => H2O + NAD + Trichloroethanol  (cytosol)
   Genes: HFBJIN_01535 or HFBJIN_08115

36. 1-octanal dehydrogenase (NAD+) (rxn09975_c0), EC 1.2.1.3, 1.1.1.70
   H2O + NAD + octanal <=> 2 H+ + NADH + octanoate  (cytosol)
   Genes: HFBJIN_04055 or HFBJIN_10130 or HFBJIN_11770 or HFBJIN_13430 or HFBJIN_25270

37. fatty aldehyde dehydrogenase (rxn19124_c0), EC 1.2.1.3, 1.1.1.70
   H2O + NAD + 1-Octanal <=> 2 H+ + NADH + octanoate  (cytosol)
   Genes: HFBJIN_04055 or HFBJIN_10130 or HFBJIN_11770 or HFBJIN_13430 or HFBJIN_25270

38. alcophosphamide:NAD+ oxidoreductase (rxn11809_c0), EC 1.1.1.1
   H+ + NADH + Aldophosphamide <=> NAD + Alcophosphamide  (cytosol)
   Genes: HFBJIN_01535 or HFBJIN_08115

39. 2-phenyl-1,3-propanediol monocarbamate:NAD+ oxidoreductase (rxn11834_c0), EC 1.1.1.1
   NAD + 2-Phenyl-1,3-propanediol monocarbamate <=> H+ + NADH + 3-Carbamoyl-2-phenylpropionaldehyde  (cytosol)
   Genes: HFBJIN_01535 or HFBJIN_08115

40. 4-hydroxy-5-phenyltetrahydro-1,3-oxazin-2-one:NAD+ oxidoreductase (rxn11838_c0), EC 1.1.1.1
   NAD + 4-Hydroxy-5-phenyltetrahydro-1,3-oxazin-2-one <=> H+ + NADH + 5-Phenyl-1,3-oxazinane-2,4-dione  (cytosol)
   Genes: HFBJIN_01535 or HFBJIN_08115

41. trans-3-Chloro-2-propene-1-ol:NAD+ oxidoreductase (rxn14054_c0), EC 1.1.1.1
   NAD + trans-3-Chloro-2-propene-1-ol <=> H+ + NADH + 3-Chloroallyl aldehyde  (cytosol)
   Genes: HFBJIN_01535 or HFBJIN_08115

42. cis-3-Chloro-2-propene-1-ol:NAD+ oxidoreductase (rxn14089_c0), EC 1.1.1.1
   NAD + cis-3-Chloro-2-propene-1-ol <=> H+ + NADH + cis-3-Chloroallyl aldehyde  (cytosol)
   Genes: HFBJIN_01535 or HFBJIN_08115

43. 3-Butyn-1-al:NAD+ oxidoreductase (rxn33160_c0), EC 1.2.1.3, 1.1.1.70
   H2O + NAD + 3-Butyn-1-al <=> 2 H+ + NADH + 3-Butynoate  (cytosol)
   Genes: HFBJIN_04055 or HFBJIN_10130 or HFBJIN_11770 or HFBJIN_13430 or HFBJIN_25270